Pathway: Carbon metabolism - Caldalkalibacillus thermarum
KEGG pathway cthu01200
Organism: Caldalkalibacillus thermarum (Prokaryotes > Bacteria > Bacilli > Caldalkalibacillus)
Derived from the reference map by orthology, which does not show that the pathway is active here.
Only part of this genome's gene assignments is listed here.
Class: Pathway map

Carbon metabolism is the most basic aspect of life. This map presents an overall view of central carbon metabolism, where the number of carbons is shown for each compound denoted by a circle, excluding a cofactor (CoA, CoM, THF, or THMPT) that is replaced by an asterisk. The map contains carbon utilization pathways of glycolysis (map00010), pentose phosphate pathway (map00030), and citrate cycle (map00020), and six known carbon fixation pathways (map00710 and map00720) as well as some pathways of methane metabolism (map00680). The six carbon fixation pathways are: (1) reductive pentose phosphate cycle (Calvin cycle) in plants and cyanobacteria that perform oxygenic photosynthesis, (2) reductive citrate cycle in photosynthetic green sulfur bacteria and some chemolithoautotrophs, (3) 3-hydroxypropionate bi-cycle in photosynthetic green nonsulfur bacteria, two variants of 4-hydroxybutyrate pathways in Crenarchaeota called (4) hydroxypropionate-hydroxybutyrate cycle and (5) dicarboxylate-hydroxybutyrate cycle, and (6) reductive acetyl-CoA pathway in methanogenic bacteria.

Glycolysis (Embden-Meyerhof pathway), glucose => pyruvate (module M00001, complete in this genome)
(1) alpha-D-Glucose => alpha-D-Glucose 6-phosphate. ATP + alpha-D-Glucose <=> ADP + alpha-D-Glucose 6-phosphate (R01786, EC 2.7.1.2). Catalysed by glucokinase: HUR95_13535.
(2) alpha-D-Glucose 6-phosphate <=> D-Fructose 6-phosphate (R13199, EC 5.3.1.9). Catalysed by glucose-6-phosphate isomerase: HUR95_06570.
(3) D-Fructose 6-phosphate => D-Fructose 1,6-bisphosphate. ATP + D-Fructose 6-phosphate <=> ADP + D-Fructose 1,6-bisphosphate (R00756, EC 2.7.1.11). Catalysed by 6-phosphofructokinase 1: pfkA (HUR95_06785).
(4) D-Fructose 1,6-bisphosphate <=> Glycerone phosphate + D-Glyceraldehyde 3-phosphate (R01068, EC 4.1.2.13). Catalysed by fructose-bisphosphate aldolase, class II: fba (HUR95_01875).
(5) Glycerone phosphate <=> D-Glyceraldehyde 3-phosphate. D-Glyceraldehyde 3-phosphate <=> Glycerone phosphate (R01015, EC 5.3.1.1). Catalysed by triosephosphate isomerase (TIM): tpiA (HUR95_17060).
(6) D-Glyceraldehyde 3-phosphate <=> 3-Phospho-D-glyceroyl phosphate. D-Glyceraldehyde 3-phosphate + Orthophosphate + NAD+ <=> 3-Phospho-D-glyceroyl phosphate + NADH + H+ (R01061, EC 1.2.1.12, 1.2.1.59). Catalysed by glyceraldehyde 3-phosphate dehydrogenase (phosphorylating): HUR95_17070; glyceraldehyde-3-phosphate dehydrogenase (NAD(P)+) (phosphorylating): HUR95_06860. Alternatively: D-Glyceraldehyde 3-phosphate + Orthophosphate + NADP+ <=> 3-Phospho-D-glyceroyl phosphate + NADPH + H+ (R01063, EC 1.2.1.59). Catalysed by glyceraldehyde-3-phosphate dehydrogenase (NAD(P)+) (phosphorylating): HUR95_06860.
(7) 3-Phospho-D-glyceroyl phosphate <=> 3-Phospho-D-glycerate. ATP + 3-Phospho-D-glycerate <=> ADP + 3-Phospho-D-glyceroyl phosphate (R01512, EC 2.7.2.3). Catalysed by phosphoglycerate kinase: HUR95_17065.
(8) 3-Phospho-D-glycerate <=> 2-Phospho-D-glycerate. 2-Phospho-D-glycerate <=> 3-Phospho-D-glycerate (R01518, EC 5.4.2.11, 5.4.2.12). Catalysed by 2,3-bisphosphoglycerate-independent phosphoglycerate mutase: gpmI (HUR95_17055); 2,3-bisphosphoglycerate-dependent phosphoglycerate mutase: HUR95_16565.
(9) 2-Phospho-D-glycerate <=> Phosphoenolpyruvate. 2-Phospho-D-glycerate <=> Phosphoenolpyruvate + H2O (R00658, EC 4.2.1.11). Catalysed by enolase 1/2/3: eno (HUR95_17050).
(10) Phosphoenolpyruvate => Pyruvate. ATP + Pyruvate <=> ADP + Phosphoenolpyruvate (R00200, EC 2.7.1.40). Catalysed by pyruvate kinase: pyk (HUR95_06790).

Citrate cycle, second carbon oxidation, 2-oxoglutarate => oxaloacetate (module M00011, complete in this genome)
(1) 2-Oxoglutarate + Enzyme N6-(lipoyl)lysine => [Dihydrolipoyllysine-residue succinyltransferase] S-succinyldihydrolipoyllysine. 2-Oxoglutarate + Thiamin diphosphate <=> 3-Carboxy-1-hydroxypropyl-ThPP + CO2 (R00621, EC 1.2.4.2). Catalysed by 2-oxoglutarate dehydrogenase E1 component: HUR95_06455. Then: 3-Carboxy-1-hydroxypropyl-ThPP + Enzyme N6-(lipoyl)lysine <=> [Dihydrolipoyllysine-residue succinyltransferase] S-succinyldihydrolipoyllysine + Thiamin diphosphate (R03316, EC 1.2.4.2). Catalysed by 2-oxoglutarate dehydrogenase E1 component: HUR95_06455. Alternatively: 2-Oxoglutarate + Enzyme N6-(lipoyl)lysine <=> [Dihydrolipoyllysine-residue succinyltransferase] S-succinyldihydrolipoyllysine + CO2 (R01700, EC 1.2.4.2). Catalysed by 2-oxoglutarate dehydrogenase E1 component: HUR95_06455.
(2) [Dihydrolipoyllysine-residue succinyltransferase] S-succinyldihydrolipoyllysine => Succinyl-CoA + Enzyme N6-(dihydrolipoyl)lysine. Succinyl-CoA + Enzyme N6-(dihydrolipoyl)lysine <=> CoA + [Dihydrolipoyllysine-residue succinyltransferase] S-succinyldihydrolipoyllysine (R02570, EC 2.3.1.61). Catalysed by 2-oxoglutarate dehydrogenase E2 component (dihydrolipoamide succinyltransferase): odhB (HUR95_06460).
(3) Enzyme N6-(dihydrolipoyl)lysine => Enzyme N6-(lipoyl)lysine. Enzyme N6-(dihydrolipoyl)lysine + NAD+ <=> Enzyme N6-(lipoyl)lysine + NADH + H+ (R07618, EC 1.8.1.4). Catalysed by dihydrolipoyl dehydrogenase: lpdA (HUR95_09735), lpdA (HUR95_13855).
* Alternative to steps 1-2: 2-Oxoglutarate <=> Succinyl-CoA. 2 Reduced ferredoxin + Succinyl-CoA + CO2 + 2 H+ <=> 2 Oxidized ferredoxin + 2-Oxoglutarate + CoA (R01197, EC 1.2.7.11, 1.2.7.3). Catalysed by 2-oxoglutarate/2-oxoacid ferredoxin oxidoreductase subunit alpha: HUR95_11485; 2-oxoglutarate/2-oxoacid ferredoxin oxidoreductase subunit beta: HUR95_11480.
(4) Succinyl-CoA <=> Succinate. ATP + Succinate + CoA <=> ADP + Orthophosphate + Succinyl-CoA (R00405, EC 6.2.1.5). Catalysed by succinyl-CoA synthetase alpha subunit: sucD (HUR95_11920); succinyl-CoA synthetase beta subunit: sucC (HUR95_11925).
(5) Succinate <=> Fumarate. Quinone + Succinate <=> Hydroquinone + Fumarate (R02164, EC 1.3.5.1). Catalysed by succinate dehydrogenase flavoprotein subunit: sdhA (HUR95_15380); succinate dehydrogenase iron-sulfur subunit: sdhB (HUR95_15375).
(6) Fumarate <=> (S)-Malate. (S)-Malate <=> Fumarate + H2O (R01082, EC 4.2.1.2). Catalysed by fumarate hydratase, class I: HUR95_04840.
(7) (S)-Malate <=> Oxaloacetate. (S)-Malate + NAD+ <=> Oxaloacetate + NADH + H+ (R00342, EC 1.1.1.37). Catalysed by malate dehydrogenase: mdh (HUR95_06820).

Pentose phosphate pathway, non-oxidative phase, fructose-6P => ribose-5P (module M00007, complete in this genome)
(1) D-Fructose 6-phosphate + D-Glyceraldehyde 3-phosphate <=> D-Erythrose 4-phosphate + D-Xylulose 5-phosphate (R01067, EC 2.2.1.1). Catalysed by transketolase: tkt (HUR95_15560).
(2) D-Erythrose 4-phosphate + D-Fructose 6-phosphate <=> Sedoheptulose 7-phosphate + D-Glyceraldehyde 3-phosphate. Sedoheptulose 7-phosphate + D-Glyceraldehyde 3-phosphate <=> D-Erythrose 4-phosphate + D-Fructose 6-phosphate (R08575, EC 2.2.1.2). Catalysed by transaldolase: fsa (HUR95_01870).
(3) Sedoheptulose 7-phosphate + D-Glyceraldehyde 3-phosphate <=> D-Ribose 5-phosphate + D-Xylulose 5-phosphate (R01641, EC 2.2.1.1). Catalysed by transketolase: tkt.
(4) D-Xylulose 5-phosphate <=> D-Ribulose 5-phosphate. D-Ribulose 5-phosphate <=> D-Xylulose 5-phosphate (R01529, EC 5.1.3.1). Catalysed by ribulose-phosphate 3-epimerase: rpe (HUR95_10495).
(5) D-Ribulose 5-phosphate <=> D-Ribose 5-phosphate. D-Ribose 5-phosphate <=> D-Ribulose 5-phosphate (R01056, EC 5.3.1.6). Catalysed by ribose 5-phosphate isomerase B: rpiB (HUR95_01795).

Glyoxylate cycle (module M00012, complete in this genome)
(1) Acetyl-CoA + Oxaloacetate <=> Citrate. Citrate + CoA <=> Acetyl-CoA + H2O + Oxaloacetate (R00351, EC 2.3.3.5). Catalysed by 2-methylcitrate synthase: citZ (HUR95_06810).
(2) Citrate => cis-Aconitate. Citrate <=> cis-Aconitate + H2O (R01325, EC 4.2.1.3). Catalysed by aconitate hydratase A / 2-methylisocitrate dehydratase: acnA (HUR95_06520).
(3) cis-Aconitate => Isocitrate. Isocitrate <=> cis-Aconitate + H2O (R01900, EC 4.2.1.3). Catalysed by aconitate hydratase A / 2-methylisocitrate dehydratase: acnA.
(4) Isocitrate => Glyoxylate. Isocitrate <=> Succinate + Glyoxylate (R00479, EC 4.1.3.1). Catalysed by isocitrate/methylisocitrate lyase: aceA (HUR95_02165).
(5) Acetyl-CoA + Glyoxylate <=> (S)-Malate. (S)-Malate + CoA <=> Acetyl-CoA + H2O + Glyoxylate (R00472, EC 2.3.3.9). Catalysed by malate synthase: aceB (HUR95_10240).
(6) (S)-Malate <=> Oxaloacetate. Reaction R00342 (mdh), as in step 7 of module M00011.

Glycine cleavage system (module M00621, complete in this genome)
(1) Glycine + Lipoylprotein <=> [Protein]-S8-aminomethyldihydrolipoyllysine + CO2 (R03425, EC 1.4.4.2). Catalysed by glycine cleavage system P protein (glycine dehydrogenase) subunit 1: gcvPA (HUR95_09880); glycine cleavage system P protein (glycine dehydrogenase) subunit 2: gcvPB (HUR95_09885).
(2) [Protein]-S8-aminomethyldihydrolipoyllysine + Tetrahydrofolate <=> Dihydrolipoylprotein + 5,10-Methylenetetrahydrofolate + Ammonia (R04125, EC 2.1.2.10). Catalysed by glycine cleavage system T protein (aminomethyltransferase): gcvT (HUR95_09875).
(3) Dihydrolipoylprotein => Lipoylprotein. Dihydrolipoylprotein + NAD+ <=> Lipoylprotein + NADH + H+ (R03815, EC 1.8.1.4). Catalysed by dihydrolipoyl dehydrogenase: lpdA.
(4) From the substrate of step 2: Glycine + Tetrahydrofolate => Ammonia + 5,10-Methylenetetrahydrofolate. Glycine + Tetrahydrofolate + NAD+ <=> 5,10-Methylenetetrahydrofolate + Ammonia + CO2 + NADH + H+ (R01221, EC 1.4.1.27). Catalysed by glycine cleavage system P protein (glycine dehydrogenase) subunit 1: gcvPA; glycine cleavage system P protein (glycine dehydrogenase) subunit 2: gcvPB; dihydrolipoyl dehydrogenase: lpdA; glycine cleavage system T protein (aminomethyltransferase): gcvT; glycine cleavage system H protein: gcvH (HUR95_16540).

Citrate cycle, first carbon oxidation, oxaloacetate => 2-oxoglutarate (module M00010, complete in this genome)
(1) Oxaloacetate + Acetyl-CoA <=> Citrate. Reaction R00351 (citZ), as in step 1 of module M00012.
(2) Citrate => Isocitrate. Reaction R01325 (acnA), as in step 2 of module M00012. Then: Reaction R01900 (acnA), as in step 3 of module M00012. Alternatively: Citrate <=> Isocitrate (R01324, EC 4.2.1.3). Catalysed by aconitate hydratase A / 2-methylisocitrate dehydratase: acnA.
(3) Isocitrate => 2-Oxoglutarate. Isocitrate + NADP+ <=> Oxalosuccinate + NADPH + H+ (R01899, EC 1.1.1.42). Catalysed by isocitrate dehydrogenase: HUR95_05725, icd (HUR95_06815). Then: Oxalosuccinate <=> 2-Oxoglutarate + CO2 (R00268, EC 1.1.1.42). Catalysed by isocitrate dehydrogenase: HUR95_05725, icd. Alternatively: Isocitrate + NADP+ <=> 2-Oxoglutarate + CO2 + NADPH + H+ (R00267, EC 1.1.1.42). Catalysed by isocitrate dehydrogenase: HUR95_05725, icd.

Cysteine biosynthesis, serine => cysteine (module M00021, complete in this genome)
(1) L-Serine => O-Acetyl-L-serine. L-Serine + Acetyl-CoA <=> O-Acetyl-L-serine + CoA (R00586, EC 2.3.1.30). Catalysed by serine O-acetyltransferase: cysE (HUR95_03090).
(2) O-Acetyl-L-serine + Hydrogen sulfide => L-Cysteine. O-Acetyl-L-serine + Hydrogen sulfide <=> L-Cysteine + Acetate (R00897, EC 2.5.1.47). Catalysed by cysteine synthase: cysK (HUR95_02895), cysK (HUR95_08895).

Phosphate acetyltransferase-acetate kinase pathway, acetyl-CoA => acetate (module M00579, complete in this genome)
(1) Acetyl-CoA <=> Acetyl phosphate. Acetyl-CoA + Orthophosphate <=> CoA + Acetyl phosphate (R00230, EC 2.3.1.8). Catalysed by putative phosphotransacetylase: HUR95_02325, HUR95_07730.
(2) Acetyl phosphate <=> Acetate. ATP + Acetate <=> ADP + Acetyl phosphate (R00315, EC 2.7.2.1). Catalysed by acetate kinase: HUR95_07725.

Reductive pentose phosphate cycle (Calvin cycle) (module M00165, partly present)
(1) CO2 + D-Ribulose 1,5-bisphosphate => 3-Phospho-D-glycerate. Reaction R00024.
(2) 3-Phospho-D-glycerate <=> 3-Phospho-D-glyceroyl phosphate. Reaction R01512 (HUR95_17065), as in step 7 of module M00001.
(3) 3-Phospho-D-glyceroyl phosphate <=> D-Glyceraldehyde 3-phosphate. Reaction R01061 (HUR95_17070, HUR95_06860), as in step 6 of module M00001. Alternatively: Reaction R01063 (HUR95_06860), as in step 6 of module M00001.
(4) D-Glyceraldehyde 3-phosphate <=> Glycerone phosphate. Reaction R01015 (tpiA), as in step 5 of module M00001.
(5) D-Glyceraldehyde 3-phosphate + Glycerone phosphate <=> D-Fructose 1,6-bisphosphate. Reaction R01068 (fba), as in step 4 of module M00001.
(6) D-Fructose 1,6-bisphosphate => D-Fructose 6-phosphate. D-Fructose 1,6-bisphosphate + H2O <=> D-Fructose 6-phosphate + Orthophosphate (R00762, EC 3.1.3.11). Catalysed by fructose-1,6-bisphosphatase II: glpX (HUR95_01860).
(7) D-Fructose 6-phosphate + D-Glyceraldehyde 3-phosphate <=> D-Erythrose 4-phosphate + D-Xylulose 5-phosphate. Reaction R01067 (tkt), as in step 1 of module M00007.
(8) D-Erythrose 4-phosphate + Glycerone phosphate => Sedoheptulose 1,7-bisphosphate. Sedoheptulose 1,7-bisphosphate <=> Glycerone phosphate + D-Erythrose 4-phosphate (R01829, EC 4.1.2.13). Catalysed by fructose-bisphosphate aldolase, class II: fba.
(9) From the product of step 7: D-Erythrose 4-phosphate + D-Fructose 6-phosphate <=> Sedoheptulose 7-phosphate + D-Glyceraldehyde 3-phosphate. Reaction R08575 (fsa), as in step 2 of module M00007.
(10) From the product of step 8: Sedoheptulose 1,7-bisphosphate => Sedoheptulose 7-phosphate. Reaction R01845.
(11) Sedoheptulose 7-phosphate + D-Glyceraldehyde 3-phosphate <=> D-Ribose 5-phosphate + D-Xylulose 5-phosphate. Reaction R01641 (tkt), as in step 3 of module M00007.
(12) D-Ribose 5-phosphate <=> D-Ribulose 5-phosphate. Reaction R01056 (rpiB), as in step 5 of module M00007.
(13) From the product of step 11: D-Xylulose 5-phosphate <=> D-Ribulose 5-phosphate. Reaction R01529 (rpe), as in step 4 of module M00007.
(14) D-Ribulose 5-phosphate => D-Ribulose 1,5-bisphosphate. Reaction R01523.

Pentose phosphate pathway (Pentose phosphate cycle) (module M00004, partly present)
(1) beta-D-Glucose 6-phosphate => D-Glucono-1,5-lactone 6-phosphate. beta-D-Glucose 6-phosphate + NADP+ <=> D-Glucono-1,5-lactone 6-phosphate + NADPH + H+ (R02736, EC 1.1.1.363, 1.1.1.49). Catalysed by glucose-6-phosphate 1-dehydrogenase: zwf (HUR95_14000). Alternatively: beta-D-Glucose 6-phosphate + NAD+ <=> D-Glucono-1,5-lactone 6-phosphate + NADH + H+ (R10907, EC 1.1.1.363). Catalysed by glucose-6-phosphate 1-dehydrogenase: zwf.
(2) D-Glucono-1,5-lactone 6-phosphate => 6-Phospho-D-gluconate. Reaction R02035.
(3) 6-Phospho-D-gluconate => D-Ribulose 5-phosphate. 6-Phospho-D-gluconate + NADP+ <=> D-Ribulose 5-phosphate + CO2 + NADPH + H+ (R01528, EC 1.1.1.44). Catalysed by 6-phosphogluconate dehydrogenase: gndA (HUR95_02200). Alternatively: 6-Phospho-D-gluconate + NAD+ <=> D-Ribulose 5-phosphate + CO2 + NADH + H+ (R10221, EC 1.1.1.343). Catalysed by 6-phosphogluconate dehydrogenase: gndA.
(4) D-Ribulose 5-phosphate <=> D-Xylulose 5-phosphate. Reaction R01529 (rpe), as in step 4 of module M00007.
(5) From the product of step 3: D-Ribulose 5-phosphate <=> D-Ribose 5-phosphate. Reaction R01056 (rpiB), as in step 5 of module M00007.
(6) D-Ribose 5-phosphate + D-Xylulose 5-phosphate <=> Sedoheptulose 7-phosphate + D-Glyceraldehyde 3-phosphate. Reaction R01641 (tkt), as in step 3 of module M00007.
(7) Sedoheptulose 7-phosphate + D-Glyceraldehyde 3-phosphate <=> D-Erythrose 4-phosphate + D-Fructose 6-phosphate. Reaction R08575 (fsa), as in step 2 of module M00007.
(8) D-Erythrose 4-phosphate + D-Xylulose 5-phosphate <=> D-Fructose 6-phosphate + D-Glyceraldehyde 3-phosphate. Reaction R01067 (tkt), as in step 1 of module M00007.
(9) D-Fructose 6-phosphate <=> alpha-D-Glucose 6-phosphate. Reaction R13199 (HUR95_06570), as in step 2 of module M00001.
(10) alpha-D-Glucose 6-phosphate <=> beta-D-Glucose 6-phosphate (R02739, EC 5.3.1.9). Catalysed by glucose-6-phosphate isomerase: HUR95_06570.

Reductive citrate cycle (Arnon-Buchanan cycle) (module M00173, partly present)
(1) Acetyl-CoA <=> Pyruvate. 2 Reduced ferredoxin + Acetyl-CoA + CO2 + 2 H+ <=> 2 Oxidized ferredoxin + Pyruvate + CoA (R01196, EC 1.2.7.1, 1.2.7.11). Catalysed by pyruvate ferredoxin oxidoreductase alpha subunit: HUR95_13010; pyruvate ferredoxin oxidoreductase gamma subunit: HUR95_13005; 2-oxoglutarate/2-oxoacid ferredoxin oxidoreductase subunit alpha: HUR95_11485; 2-oxoglutarate/2-oxoacid ferredoxin oxidoreductase subunit beta: HUR95_11480.
(2) Pyruvate => Phosphoenolpyruvate. Reaction R00199 or R00206.
(3) Phosphoenolpyruvate => Oxaloacetate. Reaction R00345.
* Alternative to steps 2-3: Pyruvate => Oxaloacetate. ATP + Pyruvate + HCO3- <=> ADP + Orthophosphate + Oxaloacetate (R00344, EC 6.4.1.1). Catalysed by pyruvate carboxylase: pyc (HUR95_13335).
(4) Oxaloacetate <=> (S)-Malate. Reaction R00342 (mdh), as in step 7 of module M00011.
(5) (S)-Malate <=> Fumarate. Reaction R01082 (HUR95_04840), as in step 6 of module M00011.
(6) Fumarate <=> Succinate. Reaction R02164 (sdhA, sdhB), as in step 5 of module M00011.
(7) Succinate <=> Succinyl-CoA. Reaction R00405 (sucD, sucC), as in step 4 of module M00011.
(8) Succinyl-CoA <=> 2-Oxoglutarate. Reaction R01197 (HUR95_11485, HUR95_11480), as in the alternative to steps 1-2 of module M00011.
(9) 2-Oxoglutarate <=> Isocitrate. Reaction R00267 (HUR95_05725, icd), as in step 3 of module M00010.
(10) Isocitrate => cis-Aconitate. Reaction R01900 (acnA), as in step 3 of module M00012.
(11) cis-Aconitate => Citrate. Reaction R01325 (acnA), as in step 2 of module M00012.
(12) Citrate => (3S)-Citryl-CoA. Reaction R01322.
(13) (3S)-Citryl-CoA => Oxaloacetate + Acetyl-CoA. Reaction R00354.

Semi-phosphorylative Entner-Doudoroff pathway, gluconate => glycerate-3P (module M00308, partly present)
(1) D-Gluconic acid => 2-Dehydro-3-deoxy-D-gluconate. Reaction R01538.
(2) 2-Dehydro-3-deoxy-D-gluconate => 2-Dehydro-3-deoxy-6-phospho-D-gluconate. ATP + 2-Dehydro-3-deoxy-D-gluconate <=> ADP + 2-Dehydro-3-deoxy-6-phospho-D-gluconate (R01541, EC 2.7.1.45). Catalysed by 2-dehydro-3-deoxygluconokinase: HUR95_16510.
(3) 2-Dehydro-3-deoxy-6-phospho-D-gluconate <=> D-Glyceraldehyde 3-phosphate + Pyruvate (R05605, EC 4.1.2.14). Catalysed by 2-dehydro-3-deoxyphosphogluconate aldolase / (4S)-4-hydroxy-2-oxoglutarate aldolase: HUR95_16505.
(4) D-Glyceraldehyde 3-phosphate <=> 3-Phospho-D-glyceroyl phosphate. Reaction R01061 (HUR95_17070, HUR95_06860), as in step 6 of module M00001. Alternatively: Reaction R01063 (HUR95_06860), as in step 6 of module M00001.
(5) 3-Phospho-D-glyceroyl phosphate <=> 3-Phospho-D-glycerate. Reaction R01512 (HUR95_17065), as in step 7 of module M00001.

Serine biosynthesis, glycerate-3P => serine (module M00020, partly present)
(1) 3-Phospho-D-glycerate => 3-Phosphonooxypyruvate. 3-Phospho-D-glycerate + NAD+ <=> 3-Phosphonooxypyruvate + NADH + H+ (R01513, EC 1.1.1.95). Catalysed by D-3-phosphoglycerate dehydrogenase / 2-oxoglutarate reductase: serA (HUR95_09315).
(2) 3-Phosphonooxypyruvate => O-Phospho-L-serine. Reaction R04173.
(3) O-Phospho-L-serine => L-Serine. O-Phospho-L-serine + H2O <=> L-Serine + Orthophosphate (R00582, EC 3.1.3.3). Catalysed by phosphoserine phosphatase: HUR95_08770.

Further reactions
* Acetyl-CoA => Malonyl-CoA. ATP + Acetyl-CoA + HCO3- <=> ADP + Orthophosphate + Malonyl-CoA (R00742, EC 6.4.1.2). Catalysed by acetyl-CoA carboxylase, biotin carboxylase subunit: accC (HUR95_09610), HUR95_12535; acetyl-CoA carboxylase carboxyl transferase subunit alpha: accA (HUR95_06780); acetyl-CoA carboxylase carboxyl transferase subunit beta: accD (HUR95_06775); acetyl-CoA carboxylase biotin carboxyl carrier protein: HUR95_12530.
* 3-Hydroxypropionyl-CoA => Propenoyl-CoA. 3-Hydroxypropionyl-CoA <=> Propenoyl-CoA + H2O (R03045, EC 4.2.1.116). Catalysed by 3-hydroxypropionyl-coenzyme A dehydratase: HUR95_12550.
* Propanoyl-CoA => (S)-Methylmalonyl-CoA. ATP + Propanoyl-CoA + HCO3- <=> ADP + Orthophosphate + (S)-Methylmalonyl-CoA (R01859, EC 6.4.1.3). Catalysed by propionyl-CoA carboxylase beta subunit: HUR95_09780.
* (R)-Methylmalonyl-CoA <=> Succinyl-CoA (R00833, EC 5.4.99.2). Catalysed by methylmalonyl-CoA mutase, N-terminal domain: HUR95_09770; methylmalonyl-CoA mutase, C-terminal domain: mce (HUR95_09775).
* Crotonoyl-CoA <=> (S)-3-Hydroxybutanoyl-CoA. (S)-3-Hydroxybutanoyl-CoA <=> Crotonoyl-CoA + H2O (R03026, EC 4.2.1.150). Catalysed by short-chain-enoyl-CoA hydratase: HUR95_15250.
* (S)-3-Hydroxybutanoyl-CoA <=> Acetoacetyl-CoA. (S)-3-Hydroxybutanoyl-CoA + NAD+ <=> Acetoacetyl-CoA + NADH + H+ (R01975, EC 1.1.1.35). Catalysed by 3-hydroxyacyl-CoA dehydrogenase: HUR95_16815.
* Acetoacetyl-CoA <=> Acetyl-CoA. 2 Acetyl-CoA <=> CoA + Acetoacetyl-CoA (R00238, EC 2.3.1.9). Catalysed by acetyl-CoA C-acetyltransferase: HUR95_01770, HUR95_01925, HUR95_15240, HUR95_15260.
* Glycine => L-Serine. 5,10-Methylenetetrahydrofolate + Glycine + H2O <=> Tetrahydrofolate + L-Serine (R00945, EC 2.1.2.1). Catalysed by glycine hydroxymethyltransferase: HUR95_01785.
* (S)-Malate <=> Pyruvate. (S)-Malate + NAD+ <=> Pyruvate + CO2 + NADH + H+ (R00214, EC 1.1.1.38). Catalysed by malate dehydrogenase (oxaloacetate-decarboxylating): HUR95_06765.
* Acetate => Acetyl-CoA. ATP + Acetate + CoA <=> AMP + Diphosphate + Acetyl-CoA (R00235, EC 6.2.1.1). Catalysed by acetyl-CoA synthetase: HUR95_02150, HUR95_03960, acsA (HUR95_13350), acsA (HUR95_13880).
* Formate + Tetrahydrofolate => 10-Formyltetrahydrofolate. Tetrahydrofolate + Formate + ATP <=> ADP + Orthophosphate + 10-Formyltetrahydrofolate (R00943, EC 6.3.4.3). Catalysed by formate--tetrahydrofolate ligase: HUR95_06505.
* 10-Formyltetrahydrofolate => 5,10-Methenyltetrahydrofolate. 5,10-Methenyltetrahydrofolate + H2O <=> 10-Formyltetrahydrofolate + H+ (R01655, EC 3.5.4.9). Catalysed by methylenetetrahydrofolate dehydrogenase (NADP+) / methenyltetrahydrofolate cyclohydrolase: folD (HUR95_09630).
* 5,10-Methenyltetrahydrofolate => 5,10-Methylenetetrahydrofolate. 5,10-Methylenetetrahydrofolate + NADP+ <=> 5,10-Methenyltetrahydrofolate + NADPH (R01220, EC 1.5.1.5). Catalysed by methylenetetrahydrofolate dehydrogenase (NADP+) / methenyltetrahydrofolate cyclohydrolase: folD.
* Propanoyl-CoA => Propenoyl-CoA. Electron-transferring flavoprotein + Propanoyl-CoA <=> Reduced electron-transferring flavoprotein + Propenoyl-CoA (R04432, EC 1.3.8.1). Catalysed by butyryl-CoA dehydrogenase: HUR95_01910, HUR95_15265.
* 3-Oxopropanoate => Acetyl-CoA. 3-Oxopropanoate + CoA + NAD+ <=> Acetyl-CoA + CO2 + NADH + H+ (R00705, EC 1.2.1.18, 1.2.1.27). Catalysed by malonate-semialdehyde dehydrogenase (acetylating) / methylmalonate-semialdehyde dehydrogenase: HUR95_01280, HUR95_01425.
* 3-Oxopropanoate => Acetyl-CoA. 3-Oxopropanoate + CoA + NADP+ <=> Acetyl-CoA + CO2 + NADPH + H+ (R00706, EC 1.2.1.18). Catalysed by malonate-semialdehyde dehydrogenase (acetylating) / methylmalonate-semialdehyde dehydrogenase: HUR95_01280, HUR95_01425.
* Oxaloacetate => Phosphoenolpyruvate. ATP + Oxaloacetate <=> ADP + Phosphoenolpyruvate + CO2 (R00341, EC 4.1.1.49). Catalysed by phosphoenolpyruvate carboxykinase (ATP): pckA (HUR95_07150).
* D-Ribose 5-phosphate <=> 5-Phospho-alpha-D-ribose 1-diphosphate. ATP + D-Ribose 5-phosphate <=> AMP + 5-Phospho-alpha-D-ribose 1-diphosphate (R01049, EC 2.7.6.1). Catalysed by ribose-phosphate pyrophosphokinase: HUR95_02780.
* (Z)-But-2-ene-1,2,3-tricarboxylate <=> (2S,3R)-3-Hydroxybutane-1,2,3-tricarboxylate. (2S,3R)-3-Hydroxybutane-1,2,3-tricarboxylate <=> (Z)-But-2-ene-1,2,3-tricarboxylate + H2O (R04425, EC 4.2.1.99). Catalysed by aconitate hydratase A / 2-methylisocitrate dehydratase: acnA.
* D-Glyceraldehyde => D-Glycerate. D-Glyceraldehyde + H2O + Oxidized ferredoxin <=> D-Glycerate + H+ + Reduced ferredoxin (R08571, EC 1.2.7.5). Catalysed by aldehyde:ferredoxin oxidoreductase: HUR95_06415, HUR95_13675.
* Pyruvate => Acetyl-CoA. Pyruvate + CoA + NAD+ <=> Acetyl-CoA + CO2 + NADH + H+ (R00209, EC 1.2.1.104). Catalysed by pyruvate dehydrogenase E1 component subunit alpha: pdhA (HUR95_01235), pdhA (HUR95_03570), pdhA (HUR95_13870); pyruvate dehydrogenase E1 component subunit beta: HUR95_01230, HUR95_03580, HUR95_13865; dihydrolipoyl dehydrogenase: lpdA; pyruvate dehydrogenase E2 component (dihydrolipoyllysine-residue acetyltransferase): HUR95_01225, HUR95_03585, HUR95_13860.
* Butanoyl-CoA => Crotonoyl-CoA. Butanoyl-CoA + FAD <=> FADH2 + Crotonoyl-CoA (R01175, EC 1.3.8.1). Catalysed by butyryl-CoA dehydrogenase: HUR95_01910, HUR95_15265.
* (S)-3-Hydroxybutanoyl-CoA <=> Acetoacetyl-CoA. (S)-3-Hydroxybutanoyl-CoA + NADP+ <=> Acetoacetyl-CoA + NADPH + H+ (R01976, EC 1.1.1.157). Catalysed by 3-hydroxybutyryl-CoA dehydrogenase: HUR95_01920, HUR95_03550, HUR95_03555, HUR95_15255, HUR95_15290.
* 2-Oxoglutarate => Succinyl-CoA. 2-Oxoglutarate + CoA + NAD+ <=> Succinyl-CoA + CO2 + NADH + H+ (R08549, EC 1.2.1.105). Catalysed by 2-oxoglutarate dehydrogenase E1 component: HUR95_06455; dihydrolipoyl dehydrogenase: lpdA; 2-oxoglutarate dehydrogenase E2 component (dihydrolipoamide succinyltransferase): odhB.
* alpha-D-Glucose 6-phosphate <=> beta-D-Fructose 6-phosphate (R02740, EC 5.3.1.9). Catalysed by glucose-6-phosphate isomerase: HUR95_06570.
* L-Serine => Ammonia + Pyruvate. L-Serine <=> Pyruvate + Ammonia (R00220, EC 4.3.1.17, 4.3.1.19). Catalysed by L-serine dehydratase: sdaAB (HUR95_10520), sdaAA (HUR95_10525); threonine dehydratase: ilvA (HUR95_09850).
* Formate => CO2. Formate + NAD+ <=> H+ + CO2 + NADH (R00519, EC 1.17.1.9). Catalysed by formate dehydrogenase major subunit: fdnG (HUR95_14190).
* Formamide => Formate + Ammonia. Formamide + H2O <=> Formate + Ammonia (R00524, EC 3.5.1.49). Catalysed by formamidase: HUR95_12200.

Modules complete in this genome
* Cysteine biosynthesis, serine => cysteine (M00021)
* Citrate cycle, first carbon oxidation, oxaloacetate => 2-oxoglutarate (M00010)
* Citrate cycle, second carbon oxidation, 2-oxoglutarate => oxaloacetate (M00011)
* Glyoxylate cycle (M00012)
* Glycolysis, core module involving three-carbon compounds (M00002)
* PRPP biosynthesis, ribose-5P => PRPP (M00005)
* Glycolysis (Embden-Meyerhof pathway), glucose => pyruvate (M00001)
* Pentose phosphate pathway, non-oxidative phase, fructose-6P => ribose-5P (M00007)
* Glycine cleavage system (M00621)
* Phosphate acetyltransferase-acetate kinase pathway, acetyl-CoA => acetate (M00579)
* Pyruvate oxidation, pyruvate => acetyl-CoA (M00307)
